A KEGG organism pathway
Organism: Limnohabitans sp. 103DPR2 (Prokaryotes > Bacteria > Betaproteobacteria > Limnohabitans)
Projected from a reference pathway through KEGG orthologs, so not all of it need apply to this organism.

Reactions
* L-Asparaginyl-tRNA(Asn) => L-Aspartyl-tRNA(Asn). L-Asparaginyl-tRNA(Asn) + L-Glutamate + Orthophosphate + ADP <=> L-Aspartyl-tRNA(Asn) + L-Glutamine + ATP + H2O (R04212, EC 6.3.5.6). Catalysed by aspartyl-tRNA(Asn)/glutamyl-tRNA(Gln) amidotransferase subunit A: gatA_1 (L103DPR2_00403), gatA_2 (L103DPR2_02058); aspartyl-tRNA(Asn)/glutamyl-tRNA(Gln) amidotransferase subunit B: gatB (L103DPR2_00404); aspartyl-tRNA(Asn)/glutamyl-tRNA(Gln) amidotransferase subunit C: gatC (L103DPR2_00402).
* Glutaminyl-tRNA => L-Glutamyl-tRNA(Gln). Glutaminyl-tRNA + L-Glutamate + Orthophosphate + ADP <=> L-Glutamyl-tRNA(Gln) + L-Glutamine + ATP + H2O (R03905, EC 6.3.5.7). Catalysed by aspartyl-tRNA(Asn)/glutamyl-tRNA(Gln) amidotransferase subunit A: gatA_1, gatA_2; aspartyl-tRNA(Asn)/glutamyl-tRNA(Gln) amidotransferase subunit B: gatB; aspartyl-tRNA(Asn)/glutamyl-tRNA(Gln) amidotransferase subunit C: gatC.
* L-Glutamate => L-Glutamyl-tRNA(Glu). tRNA(Glu) + L-Glutamate + ATP <=> L-Glutamyl-tRNA(Glu) + Diphosphate + AMP (R05578, EC 6.1.1.17). Catalysed by glutamyl-tRNA synthetase: gltX (L103DPR2_02334).

Other genes on the map
* L103DPR2_00049: tRNA-Ala [K14218]
* L103DPR2_00054: tRNA-Ala [K14218]
* L103DPR2_02333: tRNA-Ala [K14218]
* L103DPR2_00396: tRNA-Arg [K14219]
* L103DPR2_01111: tRNA-Arg [K14219]
* L103DPR2_01880: tRNA-Arg [K14219]
* L103DPR2_02550: tRNA-Arg [K14219]
* L103DPR2_01921: tRNA-Asn [K14220]
* L103DPR2_02331: tRNA-Asp [K14221]
* L103DPR2_02172: tRNA-Cys [K14222]
* L103DPR2_00890: tRNA-Gln [K14223]
* L103DPR2_02332: tRNA-Glu [K14224]
* L103DPR2_00493: tRNA-Gly [K14225]
* L103DPR2_02173: tRNA-Gly [K14225]
* L103DPR2_02123: tRNA-His [K14226]
* L103DPR2_00050: tRNA-Ile [K14227]
* L103DPR2_00055: tRNA-Ile [K14227]
* L103DPR2_01364: tRNA-Leu [K14228]
* L103DPR2_02062: tRNA-Ser [K14228]
* L103DPR2_02159: tRNA-Leu [K14228]
* L103DPR2_02178: tRNA-Leu [K14228]
* L103DPR2_02473: tRNA-Leu [K14228]
* L103DPR2_01722: tRNA-Lys [K14229]
* L103DPR2_00481: tRNA-Met [K14230]
* L103DPR2_02628: tRNA-Met [K14230]
* L103DPR2_00516: tRNA-Phe [K14231]
* L103DPR2_01879: tRNA-Pro [K14232]
* L103DPR2_02003: tRNA-Pro [K14232]
* L103DPR2_00849: tRNA-Ser [K14233]
* L103DPR2_01133: tRNA-Ser [K14233]
* L103DPR2_01746: tRNA-Ser [K14233]
* L103DPR2_02210: tRNA-Ser [K14233]
* L103DPR2_00494: tRNA-Thr [K14234]
* L103DPR2_00756: tRNA-Thr [K14234]
* L103DPR2_00496: tRNA-Trp [K14235]
* L103DPR2_00492: tRNA-Tyr [K14236]
* L103DPR2_01597: tRNA-Val [K14237]
* L103DPR2_02074: tRNA-Val [K14237]
* L103DPR2_02125: tRNA-Val [K14237]

This pathway is Aminoacyl-tRNA biosynthesis - Limnohabitans sp. 103DPR2.
KEGG pathway lim00970
Class: Genetic Information Processing > Translation
